One subsystem of EMBL GEMs Robinsoniella peoriensis WT, a genome-scale metabolic model of Robinsoniella peoriensis WT: 6 reactions and 8 genes.
The model file names no subsystems; reactions are grouped by the subsystem or pathway that their identifiers have in BiGG, VMH, KEGG or MetaCyc, so a group may be only a fragment of its pathway.

- L-Alanine + H2O + NAD+ → H+ + NADH + Ammonium + Pyruvate in the cytosol. L-alanine dehydrogenase (EC 1.4.1.1), encoded by WP_027296661.1 or WP_044292935.1.
- L-Aspartate 4-semialdehyde + H+ + NADPH + Putrescine → H2O + NADP+ + Carboxyspermidine in the cytosol. Carboxyspermidine dehydrogenase (EC 1.5.1.43), encoded by WP_027293335.1.
- H+ + Carboxyspermidine → CO2 + Spermidine in the cytosol. Carboxynorspermidine decarboxylase (EC 4.1.1.96), encoded by WP_044294062.1.
- Glyceraldehyde 3-phosphate + L-Glutamine + Alpha-D-Ribose 5-phosphate → L-Glutamate + H+ + 3 H2O + Phosphate + Pyridoxal 5'-phosphate in the cytosol. Pyridoxal-5-phosphate synthase, encoded by WP_027296230.1 and WP_044293874.1.
- N2-Acetyl-L-ornithine + L-Glutamate ⇌ N-Acetyl-L-glutamate + Ornithine in the cytosol. Ornithine transacetylase (EC 2.3.1.35), encoded by WP_044295902.1 or WP_052430991.1.
- L-Homoserine + O-Phospho-L-serine → O-Phospho-L-homoserine + L-Serine in the cytosol. Phosphoserine:homoserine phosphotransferase, no gene assigned.

Subsystem: Amino Acid Metabolism